A KEGG organism pathway
Organism: Dehalococcoides mccartyi 195 (Prokaryotes > Bacteria > Chloroflexota > Dehalococcoides)
Projected from a reference pathway through KEGG orthologs, so not all of it need apply to this organism.

## Reactions
L-Glutamate => L-Glutamyl 5-phosphate. ATP + L-Glutamate <=> ADP + L-Glutamyl 5-phosphate (R00239, EC 2.7.2.11). Catalysed by glutamate 5-kinase: proB (DET1282).
L-Glutamyl 5-phosphate => L-Glutamate 5-semialdehyde. L-Glutamate 5-semialdehyde + Orthophosphate + NADP+ <=> L-Glutamyl 5-phosphate + NADPH + H+ (R03313, EC 1.2.1.41). Catalysed by glutamate-5-semialdehyde dehydrogenase: proA (DET1288).

This pathway is Carbapenem biosynthesis - Dehalococcoides mccartyi 195.
KEGG pathway det00332
Class: Metabolism > Biosynthesis of other secondary metabolites
